One subsystem of EMBL GEMs Bacillus sinesaloumensis Marseille P3516, a genome-scale metabolic model of Bacillus sinesaloumensis Marseille P3516: 6 reactions and 1 gene.
The model file names no subsystems; reactions are grouped by the subsystem or pathway that their identifiers have in BiGG, VMH, KEGG or MetaCyc, so a group may be only a fragment of its pathway.

1. 4 hydroxyphenylacetate 3 monooxygenase FADH2, EC 1.14.14.9
   Flavin adenine dinucleotide reduced + O2 + 4-Hydroxyphenylacetate -> Flavin adenine dinucleotide oxidized + H2O + 3-4-Dihydroxyphenylacetate  (cytosol)

2. 3 4 dihydroxyphenylacetate 2 3 dioxygenase, EC 1.13.11.15
   O2 + 3-4-Dihydroxyphenylacetate -> H+ + 2-Hydroxy-5-carboxymethylmuconate-Semialdehyde  (cytosol)

3. 5 carboxymethyl 2 hydroxymuconate delta isomerase, EC 5.3.3.10
   5-Carboxymethyl-2-hydroxymuconate -> 5-Carboxy-2-oxohept-3-enedioate  (cytosol)

4. 5 carboxy 2 oxohept 3 enedioate decarboxylation
   H+ + 5-Carboxy-2-oxohept-3-enedioate -> CO2 + 2-Hydroxyhepta-2-4-dienedioate  (cytosol)
   Genes: WP_077617229.1

5. 2hh24dd hydratase
   H2O + 2-Hydroxyhepta-2-4-dienedioate -> 4-Hydroxy-2-ketopimelate  (cytosol)

6. 4h2kpi Lyase, EC 4.1.2.52
   4-Hydroxy-2-ketopimelate -> Pyruvate + Succinic semialdehyde  (cytosol)

Subsystem: 4 hydroxyphenylacetate catabolism